De Novo Triacylglycerol Biosynthesis TG(16:1(9Z)/22:5(7Z,10Z,13Z,16Z,19Z)/22:4(7Z,10Z,13Z,16Z)) (SMP0021638, PW022513)

Organism: Homo sapiens
Category: Metabolic

Description:
A triglyceride (TG, triacylglycerol, TAG, or triacylglyceride) is an ester derived from glycerol and three fatty acids. Triglycerides are the main constituents of body fat in humans and other animals, as well as vegetable fat. They are also present in the blood to enable the bidirectional transference of adipose fat and blood glucose from the liver, and are a major component of human skin oils. (Wikipedia) De novo biosynthesis of triglycerides is also known as the phosphatidic acid pathway, and it is mainly associated with the liver and adipose tissue. All membrane-localized enzymes are coloured dark green in the image. First, dihydroxyacetone phosphate (or glycerone phosphate) from glycolysis is used by the cytosolic enzyme glycerol-3-phosphate dehydrogenase [NAD(+)] to synthesize sn-glycerol 3-phosphate. Second, the mitochondrial outer membrane enzyme glycerol-3-phosphate acyltransferase esterifies an acyl-group to the sn-1 position of sn-glycerol 3-phosphate to form 1-acyl-sn-glycerol 3-phosphate (lysophosphatidic acid or LPA). The next three steps are localized to the endoplasmic reticulum membrane. The enzyme 1-acyl-sn-glycerol-3-phosphate acyltransferase converts LPA into phosphatidic acid (1,2-diacyl-sn-glycerol 3-phosphate) by esterifying an acyl-group to the sn-2 position of the glycerol backbone. Next, magnesium-dependent phosphatidate phosphatase catalyzes the conversion of phosphatidic acid into diacylglycerol. Last, the enzyme diacylglycerol O-acyltransferase synthesizes triacylglycerol from diacylglycerol and a fatty acyl-CoA.

Reactions and transport:
1. NADH + Dihydroxyacetone phosphate + Hydrogen Ion => NAD + Glycerol 3-phosphate; catalyst: Glycerol-3-phosphate dehydrogenase [NAD(+)], cytoplasmic (GPD1)
2. Palmitoleyl-CoA + Glycerol 3-phosphate => Coenzyme A + LPA(16:1(9Z)/0:0); catalyst: Glycerol-3-phosphate acyltransferase 1, mitochondrial (GPAM)
3. Clupanodonoyl-CoA + LPA(16:1(9Z)/0:0) => Coenzyme A + PA(16:1(9Z)/22:5(7Z,10Z,13Z,16Z,19Z)); catalyst: 1-acyl-sn-glycerol-3-phosphate acyltransferase alpha (AGPAT1)
4. Water + PA(16:1(9Z)/22:5(7Z,10Z,13Z,16Z,19Z)) => DG(16:1(9Z)/22:5(7Z,10Z,13Z,16Z,19Z)/0:0) + Phosphate; catalyst: Phosphatidate phosphatase LPIN1 (LPIN1)
5. DG(16:1(9Z)/22:5(7Z,10Z,13Z,16Z,19Z)/0:0) + Adrenoyl-CoA => Coenzyme A + TG(16:1(9Z)/22:5(7Z,10Z,13Z,16Z,19Z)/22:4(7Z,10Z,13Z,16Z)); catalyst: Diacylglycerol O-acyltransferase 1 (DGAT1)

Linked pathways:
Glycolysis via Dihydroxyacetone phosphate

Proteins:
Glycerol-3-phosphate acyltransferase 1, mitochondrial (GPAM, Q9HCL2); Glycerol-3-phosphate dehydrogenase [NAD(+)], cytoplasmic (GPD1, P21695); 1-acyl-sn-glycerol-3-phosphate acyltransferase alpha (AGPAT1, Q99943); Diacylglycerol O-acyltransferase 1 (DGAT1, O75907); Phosphatidate phosphatase LPIN1 (LPIN1, Q14693)

Metabolites:
Adrenoyl-CoA; Clupanodonoyl-CoA; Coenzyme A; DG(16:1(9Z)/22:5(7Z,10Z,13Z,16Z,19Z)/0:0); Dihydroxyacetone phosphate; Glycerol 3-phosphate; Hydrogen Ion; LPA(16:1(9Z)/0:0); NAD; NADH; PA(16:1(9Z)/22:5(7Z,10Z,13Z,16Z,19Z)); Palmitoleyl-CoA; Phosphate; TG(16:1(9Z)/22:5(7Z,10Z,13Z,16Z,19Z)/22:4(7Z,10Z,13Z,16Z)); Water

References:
PMID 18238778, PMID 21873652, PMID 16214399, PMID 8944226, PMID 24549054, PMID 7772607, PMID 14702039, PMID 17974005